Hyphomicrobium-nitrativorans (paromita98/RECONSTRUCTION-OF-GENOME-SCALE-METABOLIC-MODEL): 3,8-divinyl-chlorophyllide a biosynthesis III (aerobic, light independent)
Organism: Hyphomicrobium nitrativorans
7 reactions and 2 genes.

- 4 H+ + UroporphyrinogenIII → 4 CO2 + CoproporphyrinogenIII in the cytosol. Uroporphyrinogen-III carboxy-lyase (EC 4.1.1.37), encoded by NC_022997_1_410316_411332.
- 2 H+ + O2 + CoproporphyrinogenIII → 2 CO2 + 2 H2O + ProtoporphyrinogenIX in the cytosol. Coproporphyrinogen:oxygen oxidoreductase(decarboxylating) (EC 1.3.3.3), encoded by NC_022997_1_3099702_3100574.
- 3 O2 + 2 ProtoporphyrinogenIX → 6 H2O + 2 Protoporphyrin in the cytosol. Protoporphyrinogen-IX:oxygen oxidoreductase (EC 1.3.3.4), no gene assigned.
- 1.5 O2 + ProtoporphyrinogenIX → 3 H2O + Protoporphyrin in the cytosol. protoporphyrinogen oxidase (aerobic) (EC 1.3.3.4), no gene assigned.
- 3 Fumarate + ProtoporphyrinogenIX → 3 Succinate + Protoporphyrin in the cytosol. protoporphyrinogen oxidase (anaerobic) (EC 1.3.3.4), no gene assigned.
- 2 H+ + 2 O2 + CoproporphyrinogenIII → 2 CO2 + 2 H2O2 + ProtoporphyrinogenIX in the cytosol. coproporphyrinogen oxidase (EC 1.3.3.3), encoded by NC_022997_1_3099702_3100574.
- 4 H+ + UroporphyrinogenI → 4 CO2 + CoproporphyrinogenI in the cytosol. Uroporphyrinogen I carboxy-lyase (EC 4.1.1.37), encoded by NC_022997_1_410316_411332.

Genes: NC_022997_1_410316_411332, NC_022997_1_3099702_3100574